Methane metabolism in Escherichia coli EC1737
Subsystem of AGORA2 Escherichia coli EC1737, a genome-scale metabolic model of Escherichia coli EC1737, version 2.01. It holds 5 reactions and 6 genes.

- D-arabino-6-Phospho-hex-3-ulose <=> D-Fructose 6-phosphate in the cytosol. 6-phospho-3-hexuloisomerase (EC 5.3.1.27), encoded by BD82_RS22625 or WP_001149589.1.
- alpha,beta-Dihydroxyethyl-ThDP + formaldehyde <=> glycerone + H+ + Thiamine diphosphate in the cytosol. alpha,beta-Dihydroxyethyl-TPP:formaldehyde glycolaldehydetransferase, encoded by WP_000006821.1.
- formaldehyde + D-xylulose 5-phosphate(2-) <=> glycerone + Glyceraldehyde 3-phosphate in the cytosol. D-Xylulose-5-phosphate:formaldehyde glycolaldehydetransferase, encoded by WP_000006821.1.
- hydroxymethylglutathione + NAD+ <=> S-formylglutathionate(1-) + H+ + NADH in the cytosol. formaldehyde dehydrogenase (EC 1.1.1, 1.1.1.284), encoded by WP_000842102.1 or BD82_RS02015.
- S-(hydroxymethyl)glutathione(1-) + NADP+ <=> S-formylglutathionate(1-) + H+ + NADPH in the cytosol. S-(hydroxymethyl)glutathione:NADP+ oxidoreductase (EC 1.1.1.284), encoded by WP_000646142.1 or (WP_000842102.1 or BD82_RS02015).

Genes: BD82_RS22625, WP_001149589.1, WP_000006821.1, WP_000842102.1, BD82_RS02015, WP_000646142.1